HOT1A3_annotate_genome_nogap_model_SEED_model (wosnat/HOT1A3-model): Biotin metabolism
Organism: an organism or community that the file does not name
3 reactions and 3 genes.
The model file names no subsystems; reactions are grouped by the subsystem or pathway that their identifiers have in BiGG, VMH, KEGG or MetaCyc, so a group may be only a fragment of its pathway.

- ATP + BIOT => PPi + Biotinyl-5-AMP in the cytosol_0. Biotin:CoA ligase (AMP-forming) (EC 6.2.1.11, 6.3.4.10, 6.3.4.11), encoded by ACZ81_RS16965.
- L-Alanine + H+ + Pimeloyl-CoA => CoA + CO2 + 8-Amino-7-oxononanoate in the cytosol_0. 6 Carboxyhexanoyl CoA L alanine C carboxyhexanoyltransferase decarboxylating (EC 2.3.1.47), encoded by ACZ81_RS06670.
- S-Adenosyl-L-methionine + 8-Amino-7-oxononanoate <=> 7-8-Diaminononanoate + S-Adenosyl-4-methylthio-2-oxobutanoate in the cytosol_0. S-Adenosyl-L-methionine:8-amino-7-oxononanoate aminotransferase (EC 2.6.1.62), encoded by ACZ81_RS06660.